One subsystem of Azotobacter vinelandii CA (jmcamza/biotech-strains-gems), a genome-scale metabolic model of Azotobacter vinelandii CA: 37 reactions and 16 genes.
The model file names no subsystems; reactions are grouped by the subsystem or pathway that their identifiers have in BiGG, VMH, KEGG or MetaCyc, so a group may be only a fragment of its pathway.

1. 1,4-alpha-D-glucan transport via diffusion (extracellular to periplasm) irreversible, EC 2.4.1.161
   1,4-alpha-D-glucan [extracellular space] => 1,4-alpha-D-glucan [periplasm]
   Genes: ACZ5DL_RS24650 or WP_050764411.1

2. 3,4DHBZt2
   3,4-Dihydroxybenzoate [extracellular space] <=> 3,4-Dihydroxybenzoate [periplasm]

3. DHCINM transport via diffusion  extracellular to periplasm
   3,4-Dihydroxy-trans-cinnamate [extracellular space] <=> 3,4-Dihydroxy-trans-cinnamate [periplasm]

4. 3OXOADPt LPAREN ex RPAREN
   3-Oxoadipate [extracellular space] <=> 3-Oxoadipate [periplasm]

5. 4-Hydroxybenzoate transport (extracellular)
   4-Hydroxybenzoate [extracellular space] <=> 4-Hydroxybenzoate [periplasm]
   Genes: ACZ5DL_RS12750 or lptF

6. Adenosine transport via diffusion (extracellular to periplasm)
   Adenosine [extracellular space] <=> Adenosine [periplasm]

7. Butanol transport via diffusion (extracellular to periplasm)
   Butanol [extracellular space] <=> Butanol [periplasm]
   Genes: ACZ5DL_RS12750 or lptF

8. Benzoate transport via diffusion (extracellular to periplasm)
   Benzoate [extracellular space] <=> Benzoate [periplasm]
   Genes: ACZ5DL_RS19570 or ACZ5DL_RS12750 or lptF

9. CHOLS LPAREN ex RPAREN
   Choline sulfate [extracellular space] <=> Choline sulfate [periplasm]
   Genes: cysM

10. Deoxyadenosine transport via diffusion (extracellular to periplasm)
   Deoxyadenosine [extracellular space] <=> Deoxyadenosine [periplasm]

11. Deoxycytidine transport via diffusion (extracellular to periplasm)
   Deoxycytidine [extracellular space] <=> Deoxycytidine [periplasm]

12. Fatty acid (dodecanoate) transport via facilitated irreversible diffusion (extracellular to periplasm)
   Dodecanoate (n-C12:0) [extracellular space] => Dodecanoate (n-C12:0) [periplasm]
   Genes: ACZ5DL_RS07300

13. Ferric-dicitrate transport via ton system (extracellular)
   Fe(III)dicitrate [extracellular space] + H+ [periplasm] => H+ [cytosol] + Fe(III)dicitrate [periplasm]
   Genes: exbD and exbB and ACZ5DL_RS13475 and btuB

14. Ferulate transport via diffusion  extracellular to periplasm
   Ferulate [extracellular space] <=> Ferulate [periplasm]

15. Guanine transport via diffusion (extracellular to periplasm)
   Guanine [extracellular space] <=> Guanine [periplasm]
   Genes: ACZ5DL_RS12750 or lptF

16. Hexadecanoate transport via facilitated irreversible diffusion (extracellular to periplasm)
   Hexadecanoate (n-C16:0) [extracellular space] => Hexadecanoate (n-C16:0) [periplasm]
   Genes: ACZ5DL_RS07300

17. Hexadecenoate transport via facilitated irreversible diffusion (extracellular to periplasm)
   Hexadecenoate (n-C16:1) [extracellular space] => Hexadecenoate (n-C16:1) [periplasm]
   Genes: ACZ5DL_RS07300

18. 4-hydroxyphenylacetate transport via diffusion (extracellular to periplasm)
   4-Hydroxyphenylacetate [extracellular space] <=> 4-Hydroxyphenylacetate [periplasm]
   Genes: WP_012699243.1

19. Isobutyrate transport via diffusion (extracellular to periplasm)
   Isobutyrate [extracellular space] <=> Isobutyrate [periplasm]
   Genes: ACZ5DL_RS12750 or lptF

20. Inosine transport via diffusion (extracellular to periplasm)
   Inosine [extracellular space] <=> Inosine [periplasm]

21. MaltopentaoseMaltotriose transport via diffusion (extracellular to periplasm) irreversible
   Maltopentaose [extracellular space] => Maltopentaose [periplasm]
   Genes: ACZ5DL_RS24650 or WP_050764411.1

22. MaltoseMaltotriose transport via diffusion (extracellular to periplasm) irreversible
   Maltose [extracellular space] => Maltose [periplasm]
   Genes: ACZ5DL_RS24650 or WP_050764411.1

23. Maltotriose transport via diffusion (extracellular to periplasm) irreversible
   Maltotriose [extracellular space] => Maltotriose [periplasm]
   Genes: ACZ5DL_RS24650 or WP_050764411.1

24. Octadecanoate transport via facilitated irreversible diffusion (extracellular to periplasm)
   Octadecanoate (n-C18:0) [extracellular space] => Octadecanoate (n-C18:0) [periplasm]
   Genes: ACZ5DL_RS07300

25. Octadecenoate (n-C18:1) transport via facilitated irreversible diffusion (extracellular to periplasm)
   Octadecenoate (n-C18:1) [extracellular space] => Octadecenoate (n-C18:1) [periplasm]
   Genes: ACZ5DL_RS07300

26. P Xylt1
   P-methyltoluene [extracellular space] <=> P-methyltoluene [periplasm]

27. Salmochelin S4 Fe III transport via ton system extracellular
   H+ [periplasm] + Salmochelin-S4-Fe-III [extracellular space] => H+ [cytosol] + Salmochelin-S4-Fe-III [periplasm]

28. T4HCINNM transport via diffusion  extracellular to periplasm
   Trans 4 Hydroxycinnamate [extracellular space] <=> Trans 4 Hydroxycinnamate [periplasm]

29. Toluene  outer membrane porin transport
   Toluene [extracellular space] <=> Toluene [periplasm]
   Genes: ACZ5DL_RS12750 or lptF

30. Tetradecanoate transport via facilitated irreversible diffusion (extracellular to periplasm)
   Tetradecanoate (n-C14:0) [extracellular space] => Tetradecanoate (n-C14:0) [periplasm]
   Genes: ACZ5DL_RS07300

31. Tetradecenoate transport via facilitated irreversible diffusion (extracellular to periplasm)
   Tetradecenoate (n-C14:1) [extracellular space] => Tetradecenoate (n-C14:1) [periplasm]
   Genes: ACZ5DL_RS07300

32. Uridine transport via diffusion (extracellular to periplasm)
   Uridine [extracellular space] <=> Uridine [periplasm]

33. Vanillate transport via diffusion  extracellular to periplasm
   Vanillate [extracellular space] <=> Vanillate [periplasm]

34. Novobiocin transport via diffusion (extracellular to periplasm)
   Novobiocin [extracellular space] <=> Novobiocin [periplasm]
   Genes: none (spontaneous)

35. Novobiocin transport via TolC system
   H+ [periplasm] + Novobiocin [periplasm] => H+ [cytosol] + Novobiocin [extracellular space]
   Genes: (WP_012698877.1 and ACZ5DL_RS22670 and WP_012700256.1) or (WP_012698877.1 and WP_012700256.1 and ACZ5DL_RS24035)

36. Rifampin transport via diffusion (extracellular to periplasm)
   Rifampin [extracellular space] <=> Rifampin [periplasm]
   Genes: none (spontaneous)

37. Rifampin transport via TolC system
   H+ [periplasm] + Rifampin [periplasm] => H+ [cytosol] + Rifampin [extracellular space]
   Genes: (WP_012698877.1 and ACZ5DL_RS22670 and WP_012700256.1) or (WP_012698877.1 and WP_012700256.1 and ACZ5DL_RS24035)

Genes: ACZ5DL_RS24650, WP_050764411.1, ACZ5DL_RS12750, lptF, ACZ5DL_RS19570, cysM, ACZ5DL_RS07300, exbD, exbB, ACZ5DL_RS13475, btuB, WP_012699243.1, WP_012698877.1, ACZ5DL_RS22670, WP_012700256.1, ACZ5DL_RS24035

Subsystem: Transport, Outer Membrane